2702.98 (emmamglass/bacterialvaginosis_interactions): Phenylalanine metabolism
Organism: Gardnerella vaginalis
7 reactions and 9 genes.
The model file names no subsystems; reactions are grouped by the subsystem or pathway that their identifiers have in BiGG, VMH, KEGG or MetaCyc, so a group may be only a fragment of its pathway.
Identifiers like gvg:HMPREF0421_20325 are KEGG genes, often of other species, which seem to stand in for this genome's matching genes.

1. Phenylalanine Transaminase (rxn38254_c), EC 2.6.1.1, 2.6.1.5, 2.6.1.57
   Phenylpyruvate + L-Glutamate <-> L-Phenylalanine + 2-Oxoglutarate  (cytosol)
   Genes: gvg:HMPREF0421_20325 or gvg:HMPREF0421_21299

2. Phenylpyruvate keto-enol-isomerase (rxn01004_c), EC 5.3.2.1
   Phenylpyruvate <-> enol-Phenylpyruvate  (cytosol)
   Genes: sye:Syncc9902_1470

3. N-Benzoylglycine amidohydrolase (rxn01037_c), EC 3.5.1.32
   Hippurate + H2O <-> Benzoate + Glycine  (cytosol)
   Genes: bpsl:WS57_11065

4. Acetaldehyde Dehydrogenase (Acetylating) (rxn32711_c), EC 1.2.1.10
   Acetaldehyde + NAD + CoA <-> NADH + Acetyl-CoA + H+  (cytosol)
   Genes: gvh:HMPREF9231_0240

5. 2-phenylacetamide amidohydrolase (rxn32389_c), EC 3.5.1.4
   2-Phenylacetamide + H2O + H+ <-> NH3 + PACT  (cytosol)
   Genes: lagg:B0E33_10030 or vei:Veis_0353

6. Phenylacetate-Coa Ligase (rxn30045_c), EC 6.2.1.30
   PACT + ATP + CoA -> Phenylacetyl-CoA + PPi + AMP + 2 H+  (cytosol)
   Genes: dwd:DSCW_47150 or dba:Dbac_1405

7. Aldehyde:NADP+ oxidoreductase (rxn01841_c), EC 1.2.1.5
   H2O + NADP + alpha-Tolualdehyde <-> NADPH + H+ + PACT  (cytosol)